818.0 (lanl/friendlyNets): Cysteine and methionine metabolism
Organism: Bacteroides thetaiotaomicron
16 reactions and 20 genes.
The model file names no subsystems; reactions are grouped by the subsystem or pathway that their identifiers have in BiGG, VMH, KEGG or MetaCyc, so a group may be only a fragment of its pathway.

1. acetyl-CoA:L-serine O-acetyltransferase, EC 2.3.1.30
   Acetyl-CoA + L-Serine => CoA + O-Acetyl-L-serine  (cytosol)
   Genes: epsC

2. O3-acetyl-L-serine:hydrogen-sulfide 2-amino-2-carboxyethyltransferase, EC 2.5.1.47, 2.5.1.65
   H2S + O-Acetyl-L-serine => Acetate + L-Cysteine  (cytosol)
   Genes: WP_008767344.1 or cysK

3. L-Cysteine:2-oxoglutarate aminotransferase, EC 2.6.1.1, 2.6.1.3
   2-Oxoglutarate + L-Cysteine <=> Mercaptopyruvate + L-Glutamate  (cytosol)
   Genes: WP_048696673.1 or WP_048697019.1 or WP_048695980.1 or FE838_RS16770

4. O-Succinyl-L-homoserine succinate-lyase (adding cysteine), EC 2.5.1.48, 4.2.99.9
   L-Cysteine + O-Succinyl-L-homoserine <=> (2R)-2-azaniumyl-4-{[(2R)-2-azaniumyl-2-carboxylatoethyl]sulfanyl}butanoate + Succinate + H+  (cytosol)
   Genes: FE838_RS23165 or FE838_RS01410

5. Methylthioadenosine methylthioribohydrolase, EC 3.2.2.16, 3.2.2.9
   5-Methylthioadenosine + H2O <=> Adenine + 5-Methylthio-D-ribose  (cytosol)
   Genes: WP_008760109.1 and WP_008760109.1

6. S-Adenosyl-L-homocysteine homocysteinylribohydrolase, EC 3.2.2.9
   H2O + S-Adenosyl-homocysteine <=> S-Ribosylhomocysteine + Adenine  (cytosol)
   Genes: WP_008760109.1

7. O-acetyl-L-homoserine:hydrogen sulfide S-(3-amino-3-carboxypropyl)transferase, EC 2.5.1.49, 4.2.99.10
   H2S + O-Acetyl-L-homoserine => Acetate + Homocysteine  (cytosol)
   Genes: FE838_RS23165 or FE838_RS01410

8. S-Adenosyl-L-methionine:L-homocysteine S-methyltransferase, EC 2.1.1.10
   S-Adenosyl-L-methionine + Homocysteine => S-Adenosyl-homocysteine + L-Methionine + H+  (cytosol)
   Genes: FE838_RS20590

9. S-Adenosyl-L-homocysteine hydrolase, EC 3.3.1.1
   H2O + S-Adenosyl-homocysteine <=> Homocysteine + Adenosine  (cytosol)
   Genes: ahcY

10. 5-Methyltetrahydrofolate:L-homocysteine S-methyltransferase, EC 2.1.1.13
   Homocysteine + 5-Methyltetrahydrofolate <=> L-Methionine + Tetrahydrofolate  (cytosol)
   Genes: WP_022471886.1 or WP_055228976.1 or WP_055229357.1

11. ATP:L-methionine S-adenosyltransferase, EC 2.5.1.6
   H2O + ATP + L-Methionine => Phosphate + PPi + S-Adenosyl-L-methionine + H+  (cytosol)
   Genes: metK

12. L-methionine:oxidized-thioredoxin S-oxidoreductase, EC 1.8.4.13, 1.8.4.14
   H2O + L-Methionine + trdox <=> L-Methionine S-oxide + trdrd  (cytosol)
   Genes: WP_048693033.1 or WP_022470784.1

13. O-acetyl-L-homoserine acetate-lyase (L-homocysteine forming)
   O-Acetyl-L-homoserine + H2S2O3 + trdrd => Acetate + H+ + Sulfite + Homocysteine + trdox  (cytosol)
   Genes: FE838_RS23165 or FE838_RS01410

14. Succinyl-CoA:L-homoserine O-succinyltransferase, EC 2.3.1.46
   Succinyl-CoA + L-Homoserine => CoA + O-Succinyl-L-homoserine  (cytosol)
   Genes: metA

15. O4-succinyl-L-homoserine:hydrogen sulfide S-(3-amino-3-carboxypropyl)transferase, EC 2.5.1.-, 2.5.1.48
   O-Succinyl-L-homoserine + H2S => Succinate + Homocysteine  (cytosol)
   Genes: FE838_RS23165 or FE838_RS01410

16. 3-Sulfino-L-alanine 4-carboxy-lyase, EC 4.1.1.12
   3-Sulfinoalanine + H+ <=> Sulfur dioxide + L-Alanine  (cytosol)
   Genes: WP_055229863.1